Peptidoglycan Metabolism in an organism or community that the file does not name
Subsystem of iCTH665 (maranasgroup/iCTH669), a genome-scale metabolic model of an organism or community that the file does not name. It holds 4 reactions and 6 genes.
The model file names no subsystems; reactions are grouped by the subsystem or pathway that their identifiers have in BiGG, VMH, KEGG or MetaCyc, so a group may be only a fragment of its pathway.

- MurAcoyl L Ala D gamma Glu L Lys D Ala D Ala diphospho undecaprenol c + UDP N acetylglucosamine c → Undecaprenyl diphospho N acetylmuramoyl N acetylglucosamine L alanyl gamma D glutamyl L lysyl D alanyl D alanine c + UDP_c + H plus c in the cytosol. UDP-N-acetylglucosamine-N-acetylmuramyl-(pentapeptide)pyrophosphoryl-undecaprenol N-acetylglucosamine transferase (EC 2.4.1.227), encoded by GenBank_UDP__N__acetylglucosamine____N__acetylmuramyl__pentapeptide_pyrophosphoryl__undecaprenol_N__acetylglucosamine_transferase_Clo1313_1244. Rhea 23192, 23193, 23194, 23195; KEGG R05662, R06173; MetaNetX MNXR55984.
- ATP_c + NH3_c + Undecaprenyl diphospho N acetylmuramoyl N acetylglucosamine L alanyl gamma D glutamyl L lysyl D alanyl D alanine c → ADP_c + H plus c + Phosphate_c + Undecaprenyl diphospho N acetylmuramoyl N acetylglucosamine L alanyl D isoglutaminyl L lysyl D alanyl D alanine c in the cytosol. Glutamine synthetase (uaaGgla) (EC 6.3.5.-, 6.3.1.2), encoded by GenBank_glutamine_synthetase_catalytic_region_Clo1313_1357 or GenBank_glutamine_synthetase,_type_I_Clo1313_2031 or GenBank_glutamine_synthetase_catalytic_region_Clo1313_2038 or GenBank_glutamine_synthetase_catalytic_region_Clo1313_2303. KEGG R05030.
- ATP_c + L Lysine c + UDP N acetylmuramoyl L alanyl D glutamate c → ADP_c + H plus c + Phosphate_c + UDP N acetylmuramoyl L alanyl gamma D glutamyl L lysine c in the cytosol. UDP-N-acetylmuramoyl-L-alanyl-D-glutamyl-L-lysine synthetase (gamma-glutamate) (EC 6.3.2.7), no gene assigned. KEGG R02786.
- ATP_c + Ala Ala c + UDP N acetylmuramoyl L alanyl gamma D glutamyl L lysine c → ADP_c + H plus c + Phosphate_c + UDPMurAcoyl L Ala D gamma Glu L Lys D Ala D Ala c in the cytosol. UDP-N-acetylmuramoyl-L-alanyl-D-glutamyl-L-lysyl-D-alanyl-D-alanine synthetase (gamma-glutamate) (EC 6.3.2.10), encoded by GenBank_UDP__N__acetylmuramoylalanyl__D__glutamyl__2,6__diaminopimelate/D__alanyl__D__alanyl_ligase_Clo1313_1241. KEGG R04573; MetaNetX MNXR56012.